UMP biosynthesis III in Nostoc punctiforme
Subsystem of Nostoc-punctiforme (paromita98/RECONSTRUCTION-OF-GENOME-SCALE-METABOLIC-MODEL), a genome-scale metabolic model of Nostoc punctiforme. It holds 7 reactions and 4 genes.

1. hydrogen-carbonate:L-glutamine amido-ligase (ADP-forming, carbamate-phosphorylating) (rxn00414_c0), EC 6.3.5.5, 2.7.2.9
   H2O + 2 ATP + L-Glutamine + H2CO3 -> Phosphate + 2 H+ + 2 ADP + L-Glutamate + Carbamoylphosphate  (cytosol)
   Genes: NC_010628_1_1420166_1419066 and NC_010628_1_7167618_7164376

2. Carbamoyl-phosphate:L-aspartate carbamoyltransferase (rxn01018_c0), EC 2.1.3.2
   Carbamoylphosphate + L-Aspartate <-> Phosphate + H+ + N-Carbamoyl-L-aspartate  (cytosol)

3. (S)-Dihydroorotate amidohydrolase (rxn01465_c0), EC 3.5.2.3
   H2O + S-Dihydroorotate <-> H+ + N-Carbamoyl-L-aspartate  (cytosol)
   Genes: NC_010628_1_6624036_6622780 or NC_010628_1_7478048_7479325

4. Orotidine-5'-phosphate:diphosphate phospho-alpha-D-ribosyl-transferase (rxn01362_c0), EC 2.4.2.10
   PRPP + Orotate -> PPi + H+ + Orotidylic acid  (cytosol)

5. orotidine-5'-phosphate carboxy-lyase (UMP-forming) (rxn00710_c0), EC 4.1.1.23
   H+ + Orotidylic acid -> CO2 + UMP  (cytosol)

6. rxn07456 (rxn07456_c0), EC 6.3.5.5, 2.7.2.9
   NH3 + 2 ATP + H2CO3 -> Phosphate + 2 H+ + 2 ADP + Carbamoylphosphate  (cytosol)
   Genes: NC_010628_1_1420166_1419066 and NC_010628_1_7167618_7164376

7. 5-fluorouridine monophosphate:diphosphate phospho-alpha-D-ribosyl-transferase (rxn11759_c0), EC 2.4.2.10
   PRPP + 5-FU -> PPi + 5-Fluorouridine monophosphate  (cytosol)